Riboflavin metabolism in Enterococcus faecium
Subsystem of 1352.8996 (emmamglass/PATHGENN), a genome-scale metabolic model of Enterococcus faecium. It holds 6 reactions and 16 genes.
The model file names no subsystems; reactions are grouped by the subsystem or pathway that their identifiers have in BiGG, VMH, KEGG or MetaCyc, so a group may be only a fragment of its pathway.
The model names genes by KEGG entries, such as bmet:BMMGA3_09445. These are probably homologs, not this organism's own genes.

- 5-Amino-6--5-phosphoribitylaminouracil + H2O => 4--1-D-Ribitylamino-5-aminouracil + Phosphate in the cytosol. 5-amino-6-(5-phosphoribitylamino)uracil phosphatase (EC 3.1.3.-, 3.1.3.104), encoded by bmet:BMMGA3_09445 or jeo:JMA_31950 or ble:BleG1_2559 or erm:EYR00_04730 or bsia:CWD84_02565 or str:Sterm_0393 or efc:EFAU004_01297 or efc:EFAU004_02530 or rpln:B1209_25990 or lali:LA20249_08940 or vhl:BME96_13595 or ptl:AOT13_15145.
- 3 H2O + GTP => 2,5-Diamino-6-(5'-phosphoribosylamino)-4-pyrimidineone + PPi + Formate + 3 H+ in the cytosol. GTP 7,8-8,9-dihydrolase (diphosphate-forming) (EC 3.5.4.25), encoded by arn:CGK93_10245.
- ATP + Riboflavin <=> ADP + FMN in the cytosol. ATP:riboflavin 5'-phosphotransferase (EC 2.7.1.26), encoded by sbr:SY1_23010 or efc:EFAU004_01710.
- ATP + FMN => PPi + FAD in the cytosol. ATP:FMN adenylyltransferase (EC 2.7.7.2), encoded by sbr:SY1_23010 or efc:EFAU004_01710.
- H2O + FMN => Phosphate + H+ + Riboflavin in the cytosol. Fmn Hydrolase (EC 3.1.3.-, 3.1.3.102, 3.1.3.2), encoded by erm:EYR00_04730 or str:Sterm_0393 or rpln:B1209_25990 or lali:LA20249_08940.
- CTP + Riboflavin <=> FMN + CDP in the cytosol. CTP:riboflavin 5'-phosphotransferase (EC 2.7.1.161), encoded by ppac:PAP_07010.